D-Glutamine and D-glutamate metabolism in Gardnerella vaginalis
Subsystem of 2702.528 (emmamglass/bacterialvaginosis_interactions), a genome-scale metabolic model of Gardnerella vaginalis. It holds 4 reactions and 5 genes.
The model file names no subsystems; reactions are grouped by the subsystem or pathway that their identifiers have in BiGG, VMH, KEGG or MetaCyc, so a group may be only a fragment of its pathway.
Identifiers like lrr:N134_02615 are KEGG genes, often of other species, which seem to stand in for this genome's matching genes.

1. Glutamate Racemase (rxn00193_c), EC 5.1.1.3
   L-Glutamate ⇌ D-Glutamate  (cytosol)
   Genes: lrr:N134_02615

2. UDP-N-acetylmuramoyl-L-alanine:D-glutamate ligase(ADP-forming) (rxn02008_c), EC 6.3.2.9
   UDP-N-acetylmuramoyl-L-alanine + D-Glutamate + ATP → UDP-N-acetylmuramoyl-L-alanyl-D-glutamate + ADP + Phosphate + H+  (cytosol)
   Genes: lor:AYI71_03515

3. UDP-N-acetylmuramate:L-alanine ligase (ADP-forming) (rxn02286_c), EC 6.3.2.8
   ATP + L-Alanine + UDP-MurNAc → ADP + Phosphate + H+ + UDP-N-acetylmuramoyl-L-alanine  (cytosol)
   Genes: metz:METMT2_0819 or lre:Lreu_1250

4. D-Glutamine amidohydrolase (rxn01153_c), EC 3.5.1.2, 3.5.1.35, 3.5.1.38
   D-Glutamine + H2O → NH3 + D-Glutamate  (cytosol)
   Genes: lrr:N134_07020